Pathway: Metabolic pathways - Sordaria macrospora (part 4 of 11)
KEGG pathway smp01100
Organism: Sordaria macrospora (Eukaryotes > Fungi > Ascomycetes > Sordariomycetes)
Genes are placed on KEGG's reference pathway by orthology. The organism may not use every step.

[Serine biosynthesis, glycerate-3P => serine (module M00020, complete in this genome)]
(1) 3-Phospho-D-glycerate <=> 3-Phosphonooxypyruvate. 3-Phospho-D-glycerate + NAD+ <=> 3-Phosphonooxypyruvate + NADH + H+ (R01513, EC 1.1.1.95). Catalysed by D-3-phosphoglycerate dehydrogenase / 2-oxoglutarate reductase: SMAC4_04507 (10801103), SMAC4_03452 (10810789), SMAC_03452, SMAC_04507.
(2) 3-Phosphonooxypyruvate <=> O-Phospho-L-serine. O-Phospho-L-serine + 2-Oxoglutarate <=> 3-Phosphonooxypyruvate + L-Glutamate (R04173, EC 2.6.1.52). Catalysed by phosphoserine aminotransferase: SMAC4_04494 (10801090), SMAC_04494.
(3) O-Phospho-L-serine <=> L-Serine. O-Phospho-L-serine + H2O <=> L-Serine + Orthophosphate (R00582, EC 3.1.3.3). Catalysed by phosphoserine phosphatase: SMAC4_05447 (10804561), SMAC_05447.

[Phenylalanine biosynthesis, chorismate => phenylpyruvate => phenylalanine (module M00024, complete in this genome)]
(1) Chorismate <=> Prephenate (R01715, EC 5.4.99.5). Catalysed by chorismate mutase: SMAC4_04794 (10804009), SMAC_04794.
(2) Prephenate <=> Phenylpyruvate. Prephenate <=> Phenylpyruvate + H2O + CO2 (R01373, EC 4.2.1.51). Catalysed by prephenate dehydratase: SMAC4_12089 (10800943), SMAC_12089.
(3) Phenylpyruvate <=> L-Phenylalanine. L-Phenylalanine + 2-Oxoglutarate <=> Phenylpyruvate + L-Glutamate (R00694, EC 2.6.1.1, 2.6.1.5, 2.6.1.57, 2.6.1.9). Catalysed by histidinol-phosphate aminotransferase: SMAC4_00990, SMAC_00990; aromatic amino acid aminotransferase I / 2-aminoadipate transaminase: SMAC4_04612, SMAC_04612; aspartate aminotransferase, cytoplasmic: SMAC4_01203 (10807852), SMAC_01203; aspartate aminotransferase, mitochondrial: SMAC4_08142 (10801494), SMAC_08142.

[Tyrosine biosynthesis, chorismate => HPP => tyrosine (module M00025, complete in this genome)]
(1) Chorismate <=> Prephenate. Reaction R01715 (SMAC4_04794, SMAC_04794), as in step 1 of module M00024.
(2) Prephenate <=> 3-(4-Hydroxyphenyl)pyruvate. Prephenate + NADP+ <=> 3-(4-Hydroxyphenyl)pyruvate + CO2 + NADPH + H+ (R01730, EC 1.3.1.13). Catalysed by prephenate dehydrogenase (NADP+): SMAC4_01902 (10806339), SMAC_01902.
(3) 3-(4-Hydroxyphenyl)pyruvate <=> L-Tyrosine. L-Tyrosine + 2-Oxoglutarate <=> 3-(4-Hydroxyphenyl)pyruvate + L-Glutamate (R00734, EC 2.6.1.1, 2.6.1.5, 2.6.1.57, 2.6.1.9). Catalysed by histidinol-phosphate aminotransferase: SMAC4_00990, SMAC_00990; aromatic amino acid aminotransferase I / 2-aminoadipate transaminase: SMAC4_04612, SMAC_04612; aspartate aminotransferase, cytoplasmic: SMAC4_01203, SMAC_01203; aspartate aminotransferase, mitochondrial: SMAC4_08142, SMAC_08142.

[C10-C20 isoprenoid biosynthesis, non-plant eukaryotes (module M00367, complete in this genome)]
(1) Dimethylallyl diphosphate + Isopentenyl diphosphate <=> Geranyl diphosphate. Dimethylallyl diphosphate + Isopentenyl diphosphate <=> Diphosphate + Geranyl diphosphate (R01658, EC 2.5.1.1). Catalysed by farnesyl diphosphate synthase: SMAC4_03244 (10807169), SMAC_03244; geranylgeranyl diphosphate synthase, type III: SMAC4_06570 (10803386), putative_al3 (SMAC_06570).
(2) Geranyl diphosphate + Isopentenyl diphosphate <=> trans,trans-Farnesyl diphosphate. Geranyl diphosphate + Isopentenyl diphosphate <=> Diphosphate + trans,trans-Farnesyl diphosphate (R02003, EC 2.5.1.10). Catalysed by farnesyl diphosphate synthase: SMAC4_03244, SMAC_03244; geranylgeranyl diphosphate synthase, type III: SMAC4_06570, putative_al3.
(3) trans,trans-Farnesyl diphosphate + Isopentenyl diphosphate <=> Geranylgeranyl diphosphate. trans,trans-Farnesyl diphosphate + Isopentenyl diphosphate <=> Diphosphate + Geranylgeranyl diphosphate (R02061, EC 2.5.1.29). Catalysed by geranylgeranyl diphosphate synthase, type III: SMAC4_06570, putative_al3.

[Proline biosynthesis, glutamate => proline (module M00015, complete in this genome)]
(1) L-Glutamate <=> L-Glutamyl 5-phosphate. ATP + L-Glutamate <=> ADP + L-Glutamyl 5-phosphate (R00239, EC 2.7.2.11). Catalysed by glutamate 5-kinase: SMAC4_08095 (10804623), SMAC_08095.
(2) L-Glutamyl 5-phosphate <=> L-Glutamate 5-semialdehyde. L-Glutamate 5-semialdehyde + Orthophosphate + NADP+ <=> L-Glutamyl 5-phosphate + NADPH + H+ (R03313, EC 1.2.1.41). Catalysed by glutamate-5-semialdehyde dehydrogenase: SMAC4_08386 (10801228), SMAC_08386.
(3) L-Glutamate 5-semialdehyde <=> (S)-1-Pyrroline-5-carboxylate. L-Glutamate 5-semialdehyde <=> (S)-1-Pyrroline-5-carboxylate + H2O (R03314). Non-enzymatic.
(4) (S)-1-Pyrroline-5-carboxylate <=> L-Proline. Reaction R01251 (SMAC4_03729, SMAC4_08891, SMAC_03729, SMAC_08891), as in step 3 of module M00972.

[Acylglycerol degradation (module M00098, complete in this genome)]
(1) Triacylglycerol <=> 1,2-Diacyl-sn-glycerol. Triacylglycerol + H2O <=> 1,2-Diacyl-sn-glycerol + Fatty acid (R02250, EC 3.1.1.3). Catalysed by triacylglycerol lipase: SMAC4_06287 (10803291), SMAC_06287; TAG lipase / steryl ester hydrolase / phospholipase A2 / LPA acyltransferase: SMAC4_05668, SMAC_05668; TAG lipase / lysophosphatidylethanolamine acyltransferase: SMAC_04601; lipase ATG15: SMAC4_02199 (10808036), SMAC_02199.
(2) 1,2-Diacyl-sn-glycerol <=> 1-Acylglycerol. 1,2-Diacyl-sn-glycerol + H2O <=> 1-Acylglycerol + Fatty acid (R02687, EC 3.1.1.3). Catalysed by triacylglycerol lipase: SMAC4_06287, SMAC_06287; TAG lipase / steryl ester hydrolase / phospholipase A2 / LPA acyltransferase: SMAC4_05668, SMAC_05668; TAG lipase / lysophosphatidylethanolamine acyltransferase: SMAC_04601; lipase ATG15: SMAC4_02199, SMAC_02199.
(3) 1-Acylglycerol <=> Glycerol. 1-Acylglycerol + H2O <=> Glycerol + Fatty acid (R01351, EC 3.1.1.23). Catalysed by acylglycerol lipase: SMAC4_06635 (10803546), SMAC_06635.

[UDP-Glc biosynthesis, Glc => UDP-Glc (module M00549, complete in this genome)]
(1) alpha-D-Glucose <=> alpha-D-Glucose 6-phosphate. Reaction R01786 (SMAC4_05818, SMAC4_03834, SMAC4_01265, SMAC_01265, SMAC_03834, SMAC_05818), as in step 1 of module M00001.
(2) alpha-D-Glucose 6-phosphate <=> D-Glucose 1-phosphate. D-Glucose 1-phosphate <=> alpha-D-Glucose 6-phosphate (R00959, EC 5.4.2.2). Catalysed by phosphoglucomutase: SMAC4_04221 (10808490), SMAC_04221.
(3) D-Glucose 1-phosphate <=> UDP-glucose. UTP + D-Glucose 1-phosphate <=> Diphosphate + UDP-glucose (R00289, EC 2.7.7.9). Catalysed by UTP--glucose-1-phosphate uridylyltransferase: SMAC4_04810 (10804941), SMAC_04810.

[Pectin degradation (module M00081, complete in this genome)]
(1) Pectin <=> Pectate. Pectin + n H2O <=> n Methanol + Pectate (R02362, EC 3.1.1.11). Catalysed by pectinesterase: SMAC4_06995 (10806621), SMAC_06995.
(2) Pectate <=> Digalacturonate. Pectate + H2O <=> Digalacturonate + Pectate (R02360, EC 3.2.1.15). Catalysed by polygalacturonase: SMAC4_03515 (10808796), SMAC_03515.
(3) Digalacturonate <=> D-Galacturonate. Digalacturonate + H2O <=> 2 D-Galacturonate (R07413, EC 3.2.1.67). Catalysed by galacturan 1,4-alpha-galacturonidase: SMAC4_00782 (10807406), SMAC_00782.

[Phosphatidylcholine (PC) biosynthesis, PE => PC (module M00091, complete in this genome)]
(1) Phosphatidylethanolamine <=> Phosphatidyl-N-methylethanolamine. S-Adenosyl-L-methionine + Phosphatidylethanolamine <=> S-Adenosyl-L-homocysteine + Phosphatidyl-N-methylethanolamine (R02056, EC 2.1.1.17). Catalysed by phosphatidylethanolamine/phosphatidyl-N-methylethanolamine N-methyltransferase: SMAC4_03850 (10805186), SMAC_03850; phosphatidylethanolamine N-methyltransferase: SMAC4_03788 (10805125), SMAC_03788.
(2) Phosphatidyl-N-methylethanolamine <=> Phosphatidyl-N-dimethylethanolamine. S-Adenosyl-L-methionine + Phosphatidyl-N-methylethanolamine <=> S-Adenosyl-L-homocysteine + Phosphatidyl-N-dimethylethanolamine (R03424, EC 2.1.1.71). Catalysed by phosphatidylethanolamine/phosphatidyl-N-methylethanolamine N-methyltransferase: SMAC4_03850, SMAC_03850.
(3) Phosphatidyl-N-dimethylethanolamine <=> Phosphatidylcholine. S-Adenosyl-L-methionine + Phosphatidyl-N-dimethylethanolamine <=> S-Adenosyl-L-homocysteine + Phosphatidylcholine (R01320, EC 2.1.1.71). Catalysed by phosphatidylethanolamine/phosphatidyl-N-methylethanolamine N-methyltransferase: SMAC4_03850, SMAC_03850.

[Phosphatidylethanolamine (PE) biosynthesis, ethanolamine => PE (module M00092, complete in this genome)]
(1) Ethanolamine <=> Ethanolamine phosphate. ATP + Ethanolamine <=> ADP + Ethanolamine phosphate (R01468, EC 2.7.1.82). Catalysed by ethanolamine kinase: SMAC4_04292 (10808557), SMAC_04292.
(2) Ethanolamine phosphate <=> CDP-ethanolamine. CTP + Ethanolamine phosphate <=> Diphosphate + CDP-ethanolamine (R02038, EC 2.7.7.14). Catalysed by ethanolamine-phosphate cytidylyltransferase: SMAC4_05597 (10806797), SMAC_05597.
(3) CDP-ethanolamine <=> Phosphatidylethanolamine. CDP-ethanolamine + 1,2-Diacyl-sn-glycerol <=> CMP + Phosphatidylethanolamine (R02057, EC 2.7.8.1). Catalysed by ethanolaminephosphotransferase: SMAC4_05436 (10804550), SMAC4_02941 (10805900), SMAC_02941, SMAC_05436.

[Phosphatidylethanolamine (PE) biosynthesis, PA => PS => PE (module M00093, complete in this genome)]
(1) Phosphatidate <=> CDP-diacylglycerol. CTP + Phosphatidate <=> Diphosphate + CDP-diacylglycerol (R01799, EC 2.7.7.41). Catalysed by phosphatidate cytidylyltransferase: SMAC4_07265 (10805342), SMAC_07265.
(2) CDP-diacylglycerol <=> Phosphatidylserine. CDP-diacylglycerol + L-Serine <=> CMP + Phosphatidylserine (R01800, EC 2.7.8.8). Catalysed by CDP-diacylglycerol---serine O-phosphatidyltransferase: SMAC4_03504 (10808785), SMAC_03504.
(3) Phosphatidylserine <=> Phosphatidylethanolamine. Phosphatidylserine <=> Phosphatidylethanolamine + CO2 (R02055, EC 4.1.1.65). Catalysed by phosphatidylserine decarboxylase: SMAC4_08720 (10801796), SMAC4_02022 (10808146), SMAC4_02557 (10809741), SMAC4_02692 (10809885), SMAC_02022, SMAC_02557, SMAC_02692, SMAC_08720.

[Arginine biosynthesis, ornithine => arginine (module M00844, complete in this genome)]
(1) Carbamoyl phosphate + L-Ornithine <=> L-Citrulline. Carbamoyl phosphate + L-Ornithine <=> Orthophosphate + L-Citrulline (R01398, EC 2.1.3.3). Catalysed by ornithine carbamoyltransferase: SMAC4_02389 (10808280), SMAC_02389.
(2) L-Citrulline + L-Aspartate <=> N-(L-Arginino)succinate. ATP + L-Citrulline + L-Aspartate <=> AMP + Diphosphate + N-(L-Arginino)succinate (R01954, EC 6.3.4.5). Catalysed by argininosuccinate synthase: SMAC4_05724 (10803569), SMAC_05724.
(3) N-(L-Arginino)succinate <=> L-Arginine + Fumarate. N-(L-Arginino)succinate <=> Fumarate + L-Arginine (R01086, EC 4.3.2.1). Catalysed by argininosuccinate lyase: SMAC4_03590 (10808867), SMAC_03590.

[Glycogen biosynthesis, glucose-1P => glycogen/starch (module M00854, complete in this genome)]
(1) D-Glucose 1-phosphate <=> UDP-glucose. Reaction R00289 (SMAC4_04810, SMAC_04810), as in step 3 of module M00549.
(2) UDP-glucose <=> Amylose. UDP-glucose + Amylose <=> UDP + Amylose (R00292, EC 2.4.1.11). Catalysed by glycogen synthase: SMAC4_06646 (10803557), SMAC_06646; glycogenin: SMAC4_06637 (10803548), SMAC_06637.
(3) From the substrate of step 1: D-Glucose 1-phosphate <=> ADP-glucose. Reaction R00948. No gene is listed for this step.
(4) ADP-glucose <=> Amylose. Reaction R02421. No gene is listed for this step.
(5) Amylose <=> Starch (R02110, EC 2.4.1.18). Catalysed by 1,4-alpha-glucan branching enzyme: SMAC4_04163 (10804118), SMAC_04163.

[Ergothioneine biosynthesis, fungi, histidine => ergothioneine (module M01061, complete in this genome)]
(1) L-Histidine <=> Hercynine. L-Histidine + 3 S-Adenosyl-L-methionine + H+ <=> Hercynine + 3 S-Adenosyl-L-homocysteine (R01169, EC 2.1.1.44). Catalysed by L-histidine Nalpha-methyltransferase / hercynylcysteine S-oxide synthase: SMAC4_01803 (10806243), SMAC_01803.
(2) Hercynine <=> S-(Hercyn-2-yl)-L-cysteine S-oxide. Hercynine + L-Cysteine + Oxygen <=> S-(Hercyn-2-yl)-L-cysteine S-oxide + H2O (R11014, EC 1.21.3.10). Catalysed by L-histidine Nalpha-methyltransferase / hercynylcysteine S-oxide synthase: SMAC4_01803, SMAC_01803.
(3) S-(Hercyn-2-yl)-L-cysteine S-oxide <=> Ergothioneine. S-(Hercyn-2-yl)-L-cysteine S-oxide + Reduced acceptor <=> Ergothioneine + Pyruvate + Ammonia + Acceptor (R11023, EC 4.4.1.36). Catalysed by hercynylcysteine S-oxide lyase: SMAC_07302.

[GDP-Man biosynthesis, Man => GDP-Man (module M01015, complete in this genome)]
(1) D-Mannose <=> D-Mannose 6-phosphate. ATP + D-Mannose <=> ADP + D-Mannose 6-phosphate (R01326, EC 2.7.1.1). Catalysed by hexokinase: SMAC4_05818, SMAC4_03834, SMAC4_01265, SMAC_01265, SMAC_03834, SMAC_05818.
(2) D-Mannose 6-phosphate <=> D-Mannose 1-phosphate (R01818, EC 5.4.2.8). Catalysed by phosphomannomutase: SMAC4_00611 (10809645), SMAC_00611.
(3) D-Mannose 1-phosphate <=> GDP-mannose. GTP + D-Mannose 1-phosphate <=> Diphosphate + GDP-mannose (R00885, EC 2.7.7.13). Catalysed by mannose-1-phosphate guanylyltransferase: SMAC4_06963 (10806641), SMAC4_07928 (10808187), SMAC_06963, SMAC_07928.

[Polyamine biosynthesis, arginine => ornithine => putrescine (module M00134, complete in this genome)]
(1) L-Arginine <=> L-Ornithine. L-Arginine + H2O <=> L-Ornithine + Urea (R00551, EC 3.5.3.1). Catalysed by arginase: SMAC4_03556 (10808834), SMAC_03556.
(2) L-Ornithine <=> Putrescine. L-Ornithine <=> Putrescine + CO2 (R00670, EC 4.1.1.17). Catalysed by ornithine decarboxylase: SMAC4_03967 (10805573), SMAC_03967.

[Glutathione biosynthesis, glutamate => glutathione (module M00118, complete in this genome)]
(1) L-Glutamate <=> gamma-L-Glutamyl-L-cysteine. ATP + L-Glutamate + L-Cysteine <=> ADP + Orthophosphate + gamma-L-Glutamyl-L-cysteine (R00894, EC 6.3.2.2). Catalysed by glutamate---cysteine ligase catalytic subunit: SMAC4_03225 (10807168), SMAC_03225; glutamate---cysteine ligase regulatory subunit: SMAC4_06511 (10803329), SMAC_06511.
(2) gamma-L-Glutamyl-L-cysteine <=> Glutathione. ATP + gamma-L-Glutamyl-L-cysteine + Glycine <=> ADP + Orthophosphate + Glutathione (R00497, EC 6.3.2.3). Catalysed by glutathione synthase: SMAC4_05364 (10803849), SMAC_05364.

[Sphingosine degradation (module M00100, complete in this genome)]
(1) Sphingosine <=> Sphingosine 1-phosphate. Sphingosine + ATP <=> Sphingosine 1-phosphate + ADP (R01926, EC 2.7.1.91). Catalysed by sphingosine kinase: SMAC4_01184 (10807796), SMAC_01184.
(2) Sphingosine 1-phosphate <=> Ethanolamine phosphate. Sphingosine 1-phosphate <=> Ethanolamine phosphate + Hexadecenal (R06516, EC 4.1.2.27). Catalysed by sphinganine-1-phosphate aldolase: SMAC4_06752 (10802299), SMAC_06752.

[Glycogen degradation, glycogen => glucose-6P (module M00855, complete in this genome)]
(1) Starch <=> D-Glucose 1-phosphate. Starch + Orthophosphate <=> Amylose + D-Glucose 1-phosphate (R02111, EC 2.4.1.1). Catalysed by glycogen phosphorylase: SMAC4_09126 (10801269), SMAC_09126; glycogen debranching enzyme: SMAC4_01428 (10810220), SMAC_01428.
(2) D-Glucose 1-phosphate <=> D-Glucose 6-phosphate (R08639, EC 5.4.2.2). Catalysed by phosphoglucomutase: SMAC4_04221, SMAC_04221.

[Lipoic acid biosynthesis, eukaryotes, octanoyl-ACP => dihydrolipoyl-H (module M00882, complete in this genome)]
(1) Octanoyl-[acp] <=> [Glycine cleavage system H]-N6-octanoyl-L-lysine. Octanoyl-[acp] + Glycine cleavage system H <=> [Glycine cleavage system H]-N6-octanoyl-L-lysine + Acyl-carrier protein (R12428, EC 2.3.1.181). Catalysed by lipoyl(octanoyl) transferase 2: SMAC4_01286 (10810084), SMAC_01286.
(2) [Glycine cleavage system H]-N6-octanoyl-L-lysine <=> Dihydrolipoylprotein. [Glycine cleavage system H]-N6-octanoyl-L-lysine + [Fe-S] cluster scaffold protein carrying a [4Fe-4S]2+ cluster + 2 S-Adenosyl-L-methionine + 2 Reduced [2Fe-2S] ferredoxin + 8 H+ <=> Dihydrolipoylprotein + [Fe-S] cluster scaffold protein + 2 Hydrogen sulfide + 4 Fe2+ + 2 L-Methionine + 2 5'-Deoxyadenosine + 2 Oxidized [2Fe-2S] ferredoxin (R12424, EC 2.8.1.8). Catalysed by lipoyl synthase: SMAC4_01256 (10810058), SMAC_01256.

[Ferricrocin biosynthesis, ornithine => ferricrocin (module M01070, complete in this genome)]
(1) L-Ornithine <=> N5-Hydroxy-L-ornithine. L-Ornithine + NADPH + H+ + Oxygen <=> N5-Hydroxy-L-ornithine + NADP+ + H2O (R10789, EC 1.14.13.195, 1.14.13.196). Catalysed by L-ornithine N5-monooxygenase: SMAC4_07744 (10803464), SMAC_07744.
(2) N5-Hydroxy-L-ornithine <=> N5-Acetyl-N5-hydroxy-L-ornithine. N5-Hydroxy-L-ornithine + Acetyl-CoA <=> N5-Acetyl-N5-hydroxy-L-ornithine + CoA (R13749, EC 2.3.1.-). Catalysed by N5-hydroxyornithine acetyltransferase: SMAC4_03581 (10808858), SMAC_03581.
(3) N5-Acetyl-N5-hydroxy-L-ornithine <=> Ferricrocin. 3 N5-Acetyl-N5-hydroxy-L-ornithine + 2 Glycine + L-Serine <=> Ferricrocin (R13750). Catalysed by ferricrocin synthase: SMAC4_07745 (10803465), SMAC_07745.

[beta-Oxidation (module M00087, partly present)]
(1) Palmitoyl-CoA <=> trans-Hexadec-2-enoyl-CoA. Palmitoyl-CoA + FAD <=> trans-Hexadec-2-enoyl-CoA + FADH2 (R01279, EC 1.3.8.7). Catalysed by acyl-CoA dehydrogenase: SMAC4_07559, SMAC4_00284, SMAC_00284, SMAC_07559.
(2) trans-Hexadec-2-enoyl-CoA <=> (S)-3-Hydroxyhexadecanoyl-CoA. (S)-3-Hydroxyhexadecanoyl-CoA <=> trans-Hexadec-2-enoyl-CoA + H2O (R04738, EC 4.2.1.17). Catalysed by enoyl-CoA hydratase: SMAC4_02210 (10808047), SMAC_02210.
(3) (S)-3-Hydroxyhexadecanoyl-CoA <=> 3-Oxopalmitoyl-CoA. Reaction R04737. No gene is listed for this step.
(4) 3-Oxopalmitoyl-CoA <=> Tetradecanoyl-CoA + Acetyl-CoA. Tetradecanoyl-CoA + Acetyl-CoA <=> CoA + 3-Oxopalmitoyl-CoA (R03991, EC 2.3.1.16). Catalysed by acetyl-CoA acyltransferase 1: SMAC4_07268, SMAC4_03278, SMAC4_03432, SMAC_03278, SMAC_03432, SMAC_07268.
(5) Tetradecanoyl-CoA <=> trans-Tetradec-2-enoyl-CoA. Tetradecanoyl-CoA + FAD <=> trans-Tetradec-2-enoyl-CoA + FADH2 (R03990, EC 1.3.8.7). Catalysed by acyl-CoA dehydrogenase: SMAC4_07559, SMAC4_00284, SMAC_00284, SMAC_07559.
(6) trans-Tetradec-2-enoyl-CoA <=> (S)-3-Hydroxytetradecanoyl-CoA. (S)-3-Hydroxytetradecanoyl-CoA <=> trans-Tetradec-2-enoyl-CoA + H2O (R04740, EC 4.2.1.17). Catalysed by enoyl-CoA hydratase: SMAC4_02210, SMAC_02210.
(7) (S)-3-Hydroxytetradecanoyl-CoA <=> 3-Oxotetradecanoyl-CoA. Reaction R04739. No gene is listed for this step.
(8) 3-Oxotetradecanoyl-CoA <=> Lauroyl-CoA + Acetyl-CoA. Lauroyl-CoA + Acetyl-CoA <=> CoA + 3-Oxotetradecanoyl-CoA (R03858, EC 2.3.1.16). Catalysed by acetyl-CoA acyltransferase 1: SMAC4_07268, SMAC4_03278, SMAC4_03432, SMAC_03278, SMAC_03432, SMAC_07268.
(9) Lauroyl-CoA <=> 2-trans-Dodecenoyl-CoA. Lauroyl-CoA + FAD <=> 2-trans-Dodecenoyl-CoA + FADH2 (R03857, EC 1.3.8.7). Catalysed by acyl-CoA dehydrogenase: SMAC4_07559, SMAC4_00284, SMAC_00284, SMAC_07559.
(10) 2-trans-Dodecenoyl-CoA <=> (S)-3-Hydroxydodecanoyl-CoA. (S)-3-Hydroxydodecanoyl-CoA <=> 2-trans-Dodecenoyl-CoA + H2O (R04170, EC 4.2.1.17). Catalysed by enoyl-CoA hydratase: SMAC4_02210, SMAC_02210.
(11) (S)-3-Hydroxydodecanoyl-CoA <=> 3-Oxododecanoyl-CoA. Reaction R04741. No gene is listed for this step.
(12) 3-Oxododecanoyl-CoA <=> Decanoyl-CoA + Acetyl-CoA. Decanoyl-CoA + Acetyl-CoA <=> CoA + 3-Oxododecanoyl-CoA (R04742, EC 2.3.1.16). Catalysed by acetyl-CoA acyltransferase 1: SMAC4_07268, SMAC4_03278, SMAC4_03432, SMAC_03278, SMAC_03432, SMAC_07268.
(13) Decanoyl-CoA <=> trans-Dec-2-enoyl-CoA. Decanoyl-CoA + FAD <=> trans-Dec-2-enoyl-CoA + FADH2 (R04754, EC 1.3.8.7). Catalysed by acyl-CoA dehydrogenase: SMAC4_07559, SMAC4_00284, SMAC_00284, SMAC_07559.
(14) trans-Dec-2-enoyl-CoA <=> (S)-Hydroxydecanoyl-CoA. (S)-Hydroxydecanoyl-CoA <=> trans-Dec-2-enoyl-CoA + H2O (R04744, EC 4.2.1.17). Catalysed by enoyl-CoA hydratase: SMAC4_02210, SMAC_02210.
(15) (S)-Hydroxydecanoyl-CoA <=> 3-Oxodecanoyl-CoA. Reaction R04743. No gene is listed for this step.
(16) 3-Oxodecanoyl-CoA <=> Octanoyl-CoA + Acetyl-CoA. Octanoyl-CoA + Acetyl-CoA <=> CoA + 3-Oxodecanoyl-CoA (R03778, EC 2.3.1.16). Catalysed by acetyl-CoA acyltransferase 1: SMAC4_07268, SMAC4_03278, SMAC4_03432, SMAC_03278, SMAC_03432, SMAC_07268.
(17) Octanoyl-CoA <=> trans-Oct-2-enoyl-CoA. Octanoyl-CoA + FAD <=> trans-Oct-2-enoyl-CoA + FADH2 (R03777, EC 1.3.8.7). Catalysed by acyl-CoA dehydrogenase: SMAC4_07559, SMAC4_00284, SMAC_00284, SMAC_07559.
(18) trans-Oct-2-enoyl-CoA <=> (S)-3-Hydroxyoctanoyl-CoA. (S)-3-Hydroxyoctanoyl-CoA <=> trans-Oct-2-enoyl-CoA + H2O (R04746, EC 4.2.1.17). Catalysed by enoyl-CoA hydratase: SMAC4_02210, SMAC_02210.
(19) (S)-3-Hydroxyoctanoyl-CoA <=> 3-Oxooctanoyl-CoA. Reaction R04745. No gene is listed for this step.
(20) 3-Oxooctanoyl-CoA <=> Hexanoyl-CoA + Acetyl-CoA. Hexanoyl-CoA + Acetyl-CoA <=> CoA + 3-Oxooctanoyl-CoA (R04747, EC 2.3.1.16). Catalysed by acetyl-CoA acyltransferase 1: SMAC4_07268, SMAC4_03278, SMAC4_03432, SMAC_03278, SMAC_03432, SMAC_07268.
(21) Hexanoyl-CoA <=> trans-Hex-2-enoyl-CoA. Hexanoyl-CoA + FAD <=> trans-Hex-2-enoyl-CoA + FADH2 (R04751, EC 1.3.8.5, 1.3.8.7). Catalysed by acyl-CoA dehydrogenase: SMAC4_07559, SMAC4_00284, SMAC_00284, SMAC_07559; short-chain 2-methylacyl-CoA dehydrogenase: SMAC4_04665 (10803883), SMAC_04665.
(22) trans-Hex-2-enoyl-CoA <=> (S)-Hydroxyhexanoyl-CoA. (S)-Hydroxyhexanoyl-CoA <=> trans-Hex-2-enoyl-CoA + H2O (R04749, EC 4.2.1.17). Catalysed by enoyl-CoA hydratase: SMAC4_02210, SMAC_02210.
(23) (S)-Hydroxyhexanoyl-CoA <=> 3-Oxohexanoyl-CoA. Reaction R04748. No gene is listed for this step.
(24) 3-Oxohexanoyl-CoA <=> Butanoyl-CoA + Acetyl-CoA. Acetyl-CoA + Butanoyl-CoA <=> CoA + 3-Oxohexanoyl-CoA (R01177, EC 2.3.1.16, 2.3.1.9). Catalysed by acetyl-CoA C-acetyltransferase: SMAC4_05789, SMAC4_04779, SMAC_04779, SMAC_05789; acetyl-CoA acyltransferase 1: SMAC4_07268, SMAC4_03278, SMAC4_03432, SMAC_03278, SMAC_03432, SMAC_07268.
(25) Butanoyl-CoA <=> Crotonoyl-CoA. Butanoyl-CoA + FAD <=> FADH2 + Crotonoyl-CoA (R01175, EC 1.3.8.7). Catalysed by acyl-CoA dehydrogenase: SMAC4_07559, SMAC4_00284, SMAC_00284, SMAC_07559; short-chain 2-methylacyl-CoA dehydrogenase: SMAC4_04665, SMAC_04665.
(26) Crotonoyl-CoA <=> (S)-3-Hydroxybutanoyl-CoA. (S)-3-Hydroxybutanoyl-CoA <=> Crotonoyl-CoA + H2O (R03026, EC 4.2.1.17). Catalysed by enoyl-CoA hydratase: SMAC4_02210, SMAC_02210.
(27) (S)-3-Hydroxybutanoyl-CoA <=> Acetoacetyl-CoA. Reaction R01975. No gene is listed for this step.
(28) Acetoacetyl-CoA <=> Acetyl-CoA. Reaction R00238 (SMAC4_05789, SMAC4_04779, SMAC_04779, SMAC_05789, SMAC4_07268, SMAC4_03278, SMAC4_03432, SMAC_03278, SMAC_03432, SMAC_07268), as in step 1 of module M00095.

[Cholesterol biosynthesis, FPP => cholesterol (module M00101, partly present)]
(1) trans,trans-Farnesyl diphosphate <=> Presqualene diphosphate. Reaction R00702 (SMAC4_07413, SMAC_07413), as in step 1 of module M00102.
(2) Presqualene diphosphate <=> Squalene. Reaction R02872 (SMAC4_07413, SMAC_07413), as in step 2 of module M00102.
(3) Squalene <=> (S)-2,3-Epoxysqualene. Reaction R02874 (SMAC4_00934, SMAC_00934), as in step 3 of module M00102.
(4) (S)-2,3-Epoxysqualene <=> Lanosterol. Reaction R03199 (SMAC4_03193, SMAC_03193), as in step 4 of module M00102.
(5) Lanosterol <=> 4,4-Dimethyl-5alpha-cholesta-8,14,24-trien-3beta-ol. Reaction R05640 (SMAC4_05737, SMAC_05737), as in step 5 of module M00102.
(6) 4,4-Dimethyl-5alpha-cholesta-8,14,24-trien-3beta-ol <=> 14-Demethyllanosterol. Reaction R05639 (SMAC4_04520, SMAC_04520), as in step 6 of module M00102.
(7) 14-Demethyllanosterol <=> 4alpha-Methylzymosterol-4-carboxylate. Reaction R07509 (SMAC4_00952, SMAC_00952), as in step 7 of module M00102.
(8) 4alpha-Methylzymosterol-4-carboxylate <=> 3-Keto-4-methylzymosterol. Reaction R07494 (SMAC4_04350, SMAC_04350), as in step 8 of module M00102.
(9) 3-Keto-4-methylzymosterol <=> 4alpha-Methylzymosterol. Reaction R07495 (SMAC4_07919, SMAC_07919), as in step 9 of module M00102.
(10) 4alpha-Methylzymosterol <=> 4alpha-Carboxy-5alpha-cholesta-8,24-dien-3beta-ol. Reaction R12403 (SMAC4_00952, SMAC_00952), as in step 10 of module M00102.
(11) 4alpha-Carboxy-5alpha-cholesta-8,24-dien-3beta-ol <=> Zymosterone. Reaction R12404 (SMAC4_04350, SMAC_04350), as in step 11 of module M00102.
(12) Zymosterone <=> Zymosterol. Reaction R12405 (SMAC4_07919, SMAC_07919), as in step 12 of module M00102.
(13) Zymosterol <=> 5alpha-Cholest-8-en-3beta-ol. Zymosterol + NADPH + H+ <=> 5alpha-Cholest-8-en-3beta-ol + NADP+ (R07498, EC 1.3.1.72). Catalysed by Delta24-sterol reductase: SMAC4_03874 (10805210), SMAC_03874.
(14) 5alpha-Cholest-8-en-3beta-ol <=> Lathosterol. Lathosterol <=> 5alpha-Cholest-8-en-3beta-ol (R03353, EC 5.3.3.5). Catalysed by cholestenol Delta-isomerase: SMAC4_06475 (10801555), SMAC_06475.
(15) Lathosterol <=> 7-Dehydrocholesterol. Lathosterol + 2 Ferrocytochrome b5 + Oxygen + 2 H+ <=> 7-Dehydrocholesterol + 2 Ferricytochrome b5 + 2 H2O (R07215, EC 1.14.19.20). Catalysed by Delta7-sterol 5-desaturase: SMAC4_07109, SMAC4_08592, SMAC_07109, SMAC_08592.
(16) 7-Dehydrocholesterol <=> Cholesterol. Reaction R01451 or R01456. No gene is listed for this step.

[Reductive pentose phosphate cycle (Calvin cycle) (module M00165, partly present)]
(1) CO2 + D-Ribulose 1,5-bisphosphate <=> 3-Phospho-D-glycerate. Reaction R00024. No gene is listed for this step.
(2) 3-Phospho-D-glycerate <=> 3-Phospho-D-glyceroyl phosphate. Reaction R01512 (SMAC4_03048, SMAC_03048), as in step 7 of module M00001.
(3) 3-Phospho-D-glyceroyl phosphate <=> D-Glyceraldehyde 3-phosphate. Reaction R01061 (SMAC4_06203, SMAC_06203), as in step 6 of module M00001.
(4) D-Glyceraldehyde 3-phosphate <=> Glycerone phosphate. Reaction R01015 (SMAC4_07348, SMAC4_02004, SMAC_02004, SMAC_07348), as in step 5 of module M00001.
(5) D-Glyceraldehyde 3-phosphate + Glycerone phosphate <=> D-Fructose 1,6-bisphosphate. Reaction R01068 (SMAC4_08213, SMAC4_07347, SMAC_07347, SMAC_08213), as in step 4 of module M00001.
(6) D-Fructose 1,6-bisphosphate <=> D-Fructose 6-phosphate. Reaction R00762 (SMAC4_03433, SMAC_03433), as in step 8 of module M00003.
(7) D-Fructose 6-phosphate + D-Glyceraldehyde 3-phosphate <=> D-Erythrose 4-phosphate + D-Xylulose 5-phosphate. Reaction R01067 (SMAC4_04018, SMAC_04018), as in step 8 of module M00004.
(8) D-Erythrose 4-phosphate + Glycerone phosphate <=> Sedoheptulose 1,7-bisphosphate. Sedoheptulose 1,7-bisphosphate <=> Glycerone phosphate + D-Erythrose 4-phosphate (R01829, EC 4.1.2.13). Catalysed by fructose-bisphosphate aldolase, class II: SMAC4_08213, SMAC4_07347, SMAC_07347, SMAC_08213.
(9) From the product of step 7: D-Erythrose 4-phosphate + D-Fructose 6-phosphate <=> Sedoheptulose 7-phosphate + D-Glyceraldehyde 3-phosphate. Reaction R08575 (SMAC4_05032, SMAC_05032), as in step 7 of module M00004.
(10) From the product of step 8: Sedoheptulose 1,7-bisphosphate <=> Sedoheptulose 7-phosphate. Sedoheptulose 1,7-bisphosphate + H2O <=> Sedoheptulose 7-phosphate + Orthophosphate (R01845, EC 3.1.3.37). Catalysed by sedoheptulose-bisphosphatase: SMAC4_01121 (10807734), SMAC_01121.
(11) Sedoheptulose 7-phosphate + D-Glyceraldehyde 3-phosphate <=> D-Ribose 5-phosphate + D-Xylulose 5-phosphate. Reaction R01641 (SMAC4_04018, SMAC_04018), as in step 6 of module M00004.
(12) D-Ribose 5-phosphate <=> D-Ribulose 5-phosphate. Reaction R01056 (SMAC4_07349, SMAC_07349), as in step 5 of module M00004.
(13) From the product of step 11: D-Xylulose 5-phosphate <=> D-Ribulose 5-phosphate. Reaction R01529 (SMAC4_00452, SMAC_00452), as in step 4 of module M00004.
(14) D-Ribulose 5-phosphate <=> D-Ribulose 1,5-bisphosphate. Reaction R01523. No gene is listed for this step.

[Tetrahydrofolate biosynthesis, GTP => THF (module M00126, partly present)]
(1) GTP <=> Formamidopyrimidine nucleoside triphosphate. GTP + H2O <=> Formamidopyrimidine nucleoside triphosphate (R00428, EC 3.5.4.16). Catalysed by GTP cyclohydrolase IA: SMAC4_09143 (10802502), SMAC_09143.
(2) Formamidopyrimidine nucleoside triphosphate <=> 2,5-Diaminopyrimidine nucleoside triphosphate. Formamidopyrimidine nucleoside triphosphate + H2O <=> 2,5-Diaminopyrimidine nucleoside triphosphate + Formate (R05046, EC 3.5.4.16). Catalysed by GTP cyclohydrolase IA: SMAC4_09143, SMAC_09143.
(3) 2,5-Diaminopyrimidine nucleoside triphosphate <=> 2,5-Diamino-6-(5'-triphosphoryl-3',4'-trihydroxy-2'-oxopentyl)-amino-4-oxopyrimidine (R05048, EC 3.5.4.16). Catalysed by GTP cyclohydrolase IA: SMAC4_09143, SMAC_09143.
(4) 2,5-Diamino-6-(5'-triphosphoryl-3',4'-trihydroxy-2'-oxopentyl)-amino-4-oxopyrimidine <=> 7,8-Dihydroneopterin 3'-triphosphate. 7,8-Dihydroneopterin 3'-triphosphate + H2O <=> 2,5-Diamino-6-(5'-triphosphoryl-3',4'-trihydroxy-2'-oxopentyl)-amino-4-oxopyrimidine (R04639, EC 3.5.4.16). Catalysed by GTP cyclohydrolase IA: SMAC4_09143, SMAC_09143.
(5) 7,8-Dihydroneopterin 3'-triphosphate <=> Dihydroneopterin phosphate. Reaction R04638. No gene is listed for this step.
(6) Dihydroneopterin phosphate <=> 7,8-Dihydroneopterin. Reaction R04621. No gene is listed for this step.
* Alternative to steps 5-6: 7,8-Dihydroneopterin 3'-triphosphate <=> 7,8-Dihydroneopterin. 7,8-Dihydroneopterin 3'-triphosphate + 3 H2O <=> 7,8-Dihydroneopterin + 3 Orthophosphate (R04620, EC 3.1.3.1). Catalysed by alkaline phosphatase: SMAC4_01952, SMAC_01952; alkaline phosphatase D: SMAC4_08921 (10801327), SMAC4_03596 (10808873), SMAC4_02647 (10809841), SMAC_02647, SMAC_03596, SMAC_08921.
(7) 7,8-Dihydroneopterin <=> 6-(Hydroxymethyl)-7,8-dihydropterin. Reaction R03504. No gene is listed for this step.
(8) 6-(Hydroxymethyl)-7,8-dihydropterin <=> 6-Hydroxymethyl-7,8-dihydropterin diphosphate. ATP + 6-(Hydroxymethyl)-7,8-dihydropterin <=> AMP + 6-Hydroxymethyl-7,8-dihydropterin diphosphate (R03503, EC 2.7.6.3). Catalysed by 2-amino-4-hydroxy-6-hydroxymethyldihydropteridine diphosphokinase / dihydropteroate synthase: SMAC4_01662 (10806107), SMAC_01662.
(9) From the product of step 7: 6-(Hydroxymethyl)-7,8-dihydropterin <=> Dihydropteroate. 6-(Hydroxymethyl)-7,8-dihydropterin + 4-Aminobenzoate <=> Dihydropteroate + H2O (R03066, EC 2.5.1.15). Catalysed by 2-amino-4-hydroxy-6-hydroxymethyldihydropteridine diphosphokinase / dihydropteroate synthase: SMAC4_01662, SMAC_01662.
(10) From the product of step 8: 6-Hydroxymethyl-7,8-dihydropterin diphosphate <=> Dihydropteroate. 6-Hydroxymethyl-7,8-dihydropterin diphosphate + 4-Aminobenzoate <=> Diphosphate + Dihydropteroate (R03067, EC 2.5.1.15). Catalysed by 2-amino-4-hydroxy-6-hydroxymethyldihydropteridine diphosphokinase / dihydropteroate synthase: SMAC4_01662, SMAC_01662.
